Fatty acid biosynthesis in Opitutus terrae PB90-1
Subsystem of KBase model GCF_000019965.1, a genome-scale metabolic model of Opitutus terrae PB90-1. It holds 29 reactions and 20 genes.
The model file names no subsystems; reactions are grouped by the subsystem or pathway that their identifiers have in BiGG, VMH, KEGG or MetaCyc, so a group may be only a fragment of its pathway.

1. biotin-carboxyl-carrier-protein:carbon-dioxide ligase (ADP-forming) (rxn06672_c0), EC 6.3.4.14
   ATP + H2CO3 + Holo-[carboxylase] <-> ADP + Phosphate + H+ + Carboxybiotin-carboxyl-carrier protein  (cytosol)
   Genes: OTER_RS00435 and OTER_RS08490 and OTER_RS08485
   KEGG R04385

2. Dodecanoyl-[acyl-carrier protein]:malonyl-CoA C-acyltransferase(decarboxylating, oxoacyl- and enoyl-reducing) (rxn05324_c0), EC 1.3.1.9, 2.3.1.86
   NADH + 2 H+ + (2E)-Dodecenoyl-[acp] -> NAD + Dodecanoyl-ACP  (cytosol)
   Genes: OTER_RS16595
   KEGG R04724

3. dodecanoyl-[acyl-carrier-protein]:malonyl-[acyl-carrier-protein] C-acyltransferase (decarboxylating) (rxn05345_c0), EC 2.3.1.179, 2.3.1.180, 2.3.1.41
   Dodecanoyl-ACP + Malonyl-acyl-carrierprotein- -> CO2 + 3-oxotetradecanoyl-acp + ACP  (cytosol)
   Genes: (OTER_RS18190 and OTER_RS00255 and OTER_RS19135 and OTER_RS12800 and OTER_RS16640) or OTER_RS20270
   KEGG R04726

4. (3R)-3-Hydroxytetradecanoyl-[acyl-carrier-protein]:NADP+ oxidoreductase (rxn05342_c0), EC 1.1.1.100, 2.3.1.85, 2.3.1.86
   NADP + HMA <-> NADPH + 3-oxotetradecanoyl-acp  (cytosol)
   Genes: OTER_RS14590 and OTER_RS21870 and OTER_RS10225 and OTER_RS19145
   KEGG R04566

5. [Acyl-carrier-protein] acetyltransferase (rxn05458_c0)
   CoA + H+ + hexadecanoyl-acp <-> Palmitoyl-CoA + ACP  (cytosol)
   Genes: OTER_RS09960 and OTER_RS09950 and OTER_RS16165

6. Malonyl-CoA:[acyl-carrier-protein] S-malonyltransferase (rxn05465_c0), EC 2.3.1.39, 2.3.1.85, 2.3.1.86
   H+ + Malonyl-CoA + ACP <-> CoA + Malonyl-acyl-carrierprotein-  (cytosol)
   Genes: OTER_RS09960 and OTER_RS09950 and OTER_RS16165
   KEGG R01626

7. butyryl-[acyl-carrier protein]:malonyl-[acyl-carrier-protein] C-acyltransferase (decarboxylating) (rxn05346_c0), EC 2.3.1.179, 2.3.1.180, 2.3.1.41
   Butyryl-ACP + Malonyl-acyl-carrierprotein- -> CO2 + 3-Oxohexanoyl-[acp] + ACP  (cytosol)
   Genes: (OTER_RS18190 and OTER_RS00255 and OTER_RS19135 and OTER_RS12800 and OTER_RS16640) or OTER_RS20270
   KEGG R04952

8. (3R)-3-Hydroxyhexanoyl-[acyl-carrier-protein]:NADP+ oxidoreductase (rxn05337_c0), EC 1.1.1.100, 2.3.1.85, 2.3.1.86
   NADP + D-3-Hydroxyhexanoyl-[acp] <-> NADPH + 3-Oxohexanoyl-[acp]  (cytosol)
   Genes: OTER_RS14590 and OTER_RS21870 and OTER_RS10225 and OTER_RS19145
   KEGG R04953

9. acetyl-CoA:[acyl-carrier-protein] S-acetyltransferase (rxn05349_c0), EC 2.3.1.179, 2.3.1.180, 2.3.1.38
   Acetyl-CoA + ACP <-> CoA + Acetyl-ACP  (cytosol)
   Genes: OTER_RS18190 and OTER_RS00255 and OTER_RS19135 and OTER_RS12800 and OTER_RS16640
   KEGG R01624

10. Acyl-[acyl-carrier-protein]:malonyl-[acyl-carrier-protein] C-acyltransferase (decarboxylating) (rxn05347_c0), EC 2.3.1.179, 2.3.1.180, 2.3.1.41
   Malonyl-acyl-carrierprotein- + Acetyl-ACP -> CO2 + Acetoacetyl-ACP + ACP  (cytosol)
   Genes: (OTER_RS18190 and OTER_RS00255 and OTER_RS19135 and OTER_RS12800 and OTER_RS16640) or OTER_RS20270
   KEGG R04355

11. (3R)-3-Hydroxybutanoyl-[acyl-carrier protein]:NADP+ oxidoreductase (rxn05339_c0), EC 1.1.1.100, 2.3.1.85, 2.3.1.86
   NADP + (R)-3-Hydroxybutanoyl-[acyl-carrier protein] <-> NADPH + Acetoacetyl-ACP  (cytosol)
   Genes: OTER_RS10225 and OTER_RS14590 and OTER_RS21870 and OTER_RS19145
   KEGG R04533

12. fatty-acyl-ACP synthase (n-C14:0ACP), mitochondrial (rxn09436_c0)
   H2O + 2 NADP + CO2 + Myristoyl-ACP + ACP -> 2 NADPH + 2 H+ + Dodecanoyl-ACP + Malonyl-acyl-carrierprotein-  (cytosol)

13. hexanoyl-[acyl-carrier protein]:malonyl-[acyl-carrier-protein] C-acyltransferase (decarboxylating) (rxn05350_c0), EC 2.3.1.179, 2.3.1.180, 2.3.1.41
   H+ + Hexanoyl-ACP + Malonyl-acyl-carrierprotein- -> CO2 + 3-oxooctanoyl-acp + ACP  (cytosol)
   Genes: (OTER_RS18190 and OTER_RS00255 and OTER_RS19135 and OTER_RS12800 and OTER_RS16640) or OTER_RS20270
   KEGG R04957

14. (3R)-3-Hydroxyoctanoyl-[acyl-carrier-protein]:NADP+ oxidoreductase (rxn05341_c0), EC 1.1.1.100, 2.3.1.85, 2.3.1.86
   NADP + (R)-3-Hydroxyoctanoyl-[acyl-carrier protein] <-> NADPH + H+ + 3-oxooctanoyl-acp  (cytosol)
   Genes: OTER_RS14590 and OTER_RS21870 and OTER_RS10225 and OTER_RS19145
   KEGG R04536

15. Decanoyl-[acyl-carrier protein]:malonyl-[acyl-carrier-protein] C-acyltransferase (decarboxylating) (rxn05348_c0), EC 2.3.1.179, 2.3.1.180, 2.3.1.41
   Decanoyl-ACP + Malonyl-acyl-carrierprotein- -> CO2 + 3-oxododecanoyl-acp + ACP  (cytosol)
   Genes: (OTER_RS18190 and OTER_RS19135 and OTER_RS00255 and OTER_RS12800 and OTER_RS16640) or OTER_RS20270
   KEGG R04963

16. (3R)-3-Hydroxydodecanoyl-[acyl-carrier-protein]:NADP+ oxidoreductase (rxn05340_c0), EC 1.1.1.100, 2.3.1.85, 2.3.1.86
   NADP + D-3-Hydroxydodecanoyl-[acp] <-> NADPH + 3-oxododecanoyl-acp  (cytosol)
   Genes: OTER_RS10225 and OTER_RS14590 and OTER_RS21870 and OTER_RS19145
   KEGG R04964

17. Tetradecanoyl-[acyl-carrier protein]:malonyl-[acyl-carrier-protein] C-acyltransferase (decarboxylating) (rxn05344_c0), EC 2.3.1.179, 2.3.1.180, 2.3.1.41
   Myristoyl-ACP + Malonyl-acyl-carrierprotein- -> CO2 + 3-oxohexadecanoyl-acp + ACP  (cytosol)
   Genes: (OTER_RS18190 and OTER_RS19135 and OTER_RS00255 and OTER_RS12800 and OTER_RS16640) or OTER_RS20270
   KEGG R04968

18. (3R)-3-Hydroxypalmitoyl-[acyl-carrier-protein]:NADP+ oxidoreductase (rxn05336_c0), EC 1.1.1.100, 2.3.1.85, 2.3.1.86
   NADP + R-3-hydroxypalmitoyl-acyl-carrierprotein- <-> NADPH + 3-oxohexadecanoyl-acp  (cytosol)
   Genes: OTER_RS14590 and OTER_RS21870 and OTER_RS10225 and OTER_RS19145
   KEGG R04543

19. Octanoyl-[acyl-carrier protein]:malonyl-[acyl-carrier-protein] C-acyltransferase (decarboxylating) (rxn05343_c0), EC 2.3.1.179, 2.3.1.180, 2.3.1.41
   Octanoyl-ACP + Malonyl-acyl-carrierprotein- -> CO2 + 3-oxodecanoyl-acp + ACP  (cytosol)
   Genes: (OTER_RS18190 and OTER_RS00255 and OTER_RS19135 and OTER_RS12800 and OTER_RS16640) or OTER_RS20270
   KEGG R04960

20. (3R)-3-Hydroxydecanoyl-[acyl-carrier-protein]:NADP+ oxidoreductase (rxn05338_c0), EC 1.1.1.100, 2.3.1.85, 2.3.1.86
   NADP + (R)-3-Hydroxydecanoyl-[acyl-carrier protein] <-> NADPH + H+ + 3-oxodecanoyl-acp  (cytosol)
   Genes: OTER_RS10225 and OTER_RS14590 and OTER_RS21870 and OTER_RS19145
   KEGG R04534

21. Decanoyl-[acyl-carrier protein]:malonyl-CoA C-acyltransferase(decarboxylating, oxoacyl- and enoyl-reducing) (rxn05327_c0), EC 1.3.1.9, 2.3.1.86
   NADH + 2 H+ + (2E)-Decenoyl-[acp] -> NAD + Decanoyl-ACP  (cytosol)
   Genes: OTER_RS16595
   KEGG R04961

22. Butyryl-[acyl-carrier protein]:malonyl-CoA C-acyltransferase(decarboxylating, oxoacyl- and enoyl-reducing) (rxn05322_c0), EC 1.3.1.9, 2.3.1.86
   NADH + 2 H+ + But-2-enoyl-[acyl-carrier protein] -> NAD + Butyryl-ACP  (cytosol)
   Genes: OTER_RS16595
   KEGG R04429

23. rxn07579 (rxn07579_c0), EC 1.3.1.-, 1.3.1.9
   NADH + H+ + (2E)-Octadecenoyl-[acp] <-> NAD + Stearoyl-[acyl-carrier protein]  (cytosol)
   Genes: OTER_RS16595
   KEGG R07765

24. fatty-acid--CoA ligase (hexadecenoate), peroxisomal (rxn09450_c0)
   ATP + CoA + hexadecenoate -> PPi + AMP + Hexadecenoyl-CoA  (cytosol)
   Genes: OTER_RS09925 and OTER_RS24035 and OTER_RS09970

25. Octanoyl-[acyl-carrier protein]:malonyl-CoA C-acyltransferase(decarboxylating, oxoacyl- and enoyl-reducing) (rxn05325_c0), EC 1.3.1.9, 2.3.1.86
   NADH + H+ + (2E)-Octenoyl-[acp] -> NAD + Octanoyl-ACP  (cytosol)
   Genes: OTER_RS16595
   KEGG R04958

26. Palmitate:CoA ligase (AMP-forming) (rxn00947_c0), EC 6.2.1.3
   ATP + CoA + Palmitate -> PPi + AMP + H+ + Palmitoyl-CoA  (cytosol)
   Genes: OTER_RS09925 and OTER_RS09970 and OTER_RS24035
   KEGG R01280

27. Hexadecanoyl-[acyl-carrier protein]:malonyl-CoA C-acyltransferase(decarboxylating, oxoacyl- and enoyl-reducing) (rxn05328_c0), EC 1.3.1.9, 2.3.1.86
   NADH + H+ + (2E)-Hexadecenoyl-[acp] -> NAD + hexadecanoyl-acp  (cytosol)
   Genes: OTER_RS16595
   KEGG R04969

28. Tetradecanoyl-[acyl-carrier protein]:malonyl-CoA C-acyltransferase(decarboxylating, oxoacyl- and enoyl-reducing) (rxn05323_c0), EC 1.3.1.9, 2.3.1.86
   NADH + 2 H+ + (2E)-Tetradecenoyl-[acp] -> NAD + Myristoyl-ACP  (cytosol)
   Genes: OTER_RS16595
   KEGG R04966

29. Hexanoyl-[acyl-carrier protein]:malonyl-CoA C-acyltransferase(decarboxylating, oxoacyl- and enoyl-reducing) (rxn05326_c0), EC 1.3.1.9, 2.3.1.86
   NADH + H+ + (2E)-Hexenoyl-[acp] -> NAD + Hexanoyl-ACP  (cytosol)
   Genes: OTER_RS16595
   KEGG R04955